One subsystem of filtered-Reactions.tbl (DriesClose/Validation-PaRMMoSaHN), a genome-scale metabolic model of an organism or community that the file does not name: 11 reactions and 2 genes.

- Phosphate + Adenosine ⇌ Adenine + Ribose 1-phosphate in the cytosol. Adenosine:phosphate alpha-D-ribosyltransferase (EC 2.4.2.1), encoded by OCPOBL_14015 or OCPOBL_15865.
- Phosphate + Deoxyadenosine ⇌ Adenine + deoxyribose-1-phosphate in the cytosol. Deoxyadenosine:orthophosphate ribosyltransferase (EC 2.4.2.1), encoded by OCPOBL_14015 or OCPOBL_15865.
- Phosphate + Deoxyguanosine ⇌ Guanine + deoxyribose-1-phosphate in the cytosol. Deoxyguanosine:orthophosphate ribosyltransferase (EC 2.4.2.1), encoded by OCPOBL_14015 or OCPOBL_15865.
- Phosphate + Guanosine ⇌ Ribose 1-phosphate + Guanine in the cytosol. guanosine:phosphate alpha-D-ribosyltransferase (EC 2.4.2.1), encoded by OCPOBL_14015 or OCPOBL_15865.
- Phosphate + Inosine ⇌ Ribose 1-phosphate + HYXN in the cytosol. inosine:phosphate alpha-D-ribosyltransferase (EC 2.4.2.1), encoded by OCPOBL_14015 or OCPOBL_15865.
- Phosphate + Deoxyinosine ⇌ HYXN + deoxyribose-1-phosphate in the cytosol. Deoxyinosine:orthophosphate ribosyltransferase (EC 2.4.2.1), encoded by OCPOBL_14015 or OCPOBL_15865.
- Phosphate + Deoxyuridine ⇌ Uracil + deoxyribose-1-phosphate in the cytosol. deoxyuridine:orthophosphate 2-deoxy-D-ribosyltransferase (EC 2.4.2.1), encoded by OCPOBL_14015 or OCPOBL_15865.
- Phosphate + Nebularine ⇌ Ribose 1-phosphate + Purine in the cytosol. purine-nucleoside:phosphate ribosyltransferase (EC 2.4.2.1), encoded by OCPOBL_14015 or OCPOBL_15865.
- Phosphate + N-Ribosylnicotinamide → H+ + Ribose 1-phosphate + Nicotinamide in the cytosol. N-Ribosylnicotinamide:orthophosphate ribosyltransferase (EC 2.4.2.1), encoded by OCPOBL_14015 or OCPOBL_15865.
- Phosphate + Nicotinate D-ribonucleoside → H+ + Ribose 1-phosphate + Niacin in the cytosol. Nicotinate D-ribonucleoside:orthophosphate ribosyltransferase (EC 2.4.2.1), encoded by OCPOBL_14015 or OCPOBL_15865.
- Phosphate + Xanthosine → Ribose 1-phosphate + XAN in the cytosol. Xanthosine:orthophosphate ribosyltransferase (EC 2.4.2.1), encoded by OCPOBL_14015 or OCPOBL_15865.

Subsystem: arsenic detoxification (mammals)